One subsystem of Acidaminococcus fermentans DSM 20731 (complicatedZ/CGP), a genome-scale metabolic model of Acidaminococcus fermentans DSM 20731: 16 reactions and 11 genes.
The model file names no subsystems; reactions are grouped by the subsystem or pathway that their identifiers have in BiGG, VMH, KEGG or MetaCyc, so a group may be only a fragment of its pathway.

1. 6-thioinosine 5-monophosphate:NAD+ oxidoreductase
   6-Thioinosine 5-monophosphate + Water + Nicotinamide adenine dinucleotide => 6-Thioxanthine 5-monophosphate + proton + Nicotinamide adenine dinucleotide - reduced  (cytosol)
   Genes: WP_004641532.1

2. 6-thioinosine 5-monophosphate:NAD+ oxidoreductase
   6-Thioxanthine 5-monophosphate + proton + Nicotinamide adenine dinucleotide - reduced => 6-Thioinosine 5-monophosphate + Water + Nicotinamide adenine dinucleotide  (cytosol)
   Genes: WP_004641532.1

3. Dihydrouracil Dehydrogenase (NADP) (5,6-dihydro-fluorouracil)
   5,6-Dihydro-5-fluorouracil + Nicotinamide adenine dinucleotide phosphate => 5-Fluorouracil + proton + Nicotinamide adenine dinucleotide phosphate - reduced  (cytosol)
   Genes: 537012.5.1596_36.peg

4. Dihydrouracil Dehydrogenase (NADP) (5,6-dihydro-fluorouracil)
   5-Fluorouracil + proton + Nicotinamide adenine dinucleotide phosphate - reduced => 5,6-Dihydro-5-fluorouracil + Nicotinamide adenine dinucleotide phosphate  (cytosol)
   Genes: 537012.5.1596_36.peg

5. 5,6-dihydro-5-fluorouracil amidohydrolase
   5,6-Dihydro-5-fluorouracil + Water => alpha-Fluoro-beta-ureidopropionic acid + proton  (cytosol)
   Genes: HMPREF0015_RS15245 or HMPREF0015_RS00755

6. 5,6-dihydro-5-fluorouracil amidohydrolase
   alpha-Fluoro-beta-ureidopropionic acid + proton => 5,6-Dihydro-5-fluorouracil + Water  (cytosol)
   Genes: HMPREF0015_RS15245 or HMPREF0015_RS00755

7. 5-fluorouridine monophosphate:diphosphate phospho-alpha-D-ribosyl-transferase
   5-Fluorouracil + proton + 5-Phospho-alpha-D-ribose 1-diphosphate => 5-Fluorouridine monophosphate + Diphosphate  (cytosol)
   Genes: WP_032738158.1 or BBBR_RS02600

8. ATP:5-fluorouridine 5-phosphotransferase
   5-Fluorouridine monophosphate + ADP => 5-Fluorouridine + ATP  (cytosol)
   Genes: ECOLC_RS04865 or WP_000808391.1

9. ATP:5-fluorouridine 5-phosphotransferase
   5-Fluorouridine + ATP => 5-Fluorouridine monophosphate + ADP  (cytosol)
   Genes: ECOLC_RS04865 or WP_000808391.1

10. 5-fluorouridine monophosphate:diphosphate phospho-alpha-D-ribosyl-transferase
   5-Fluorouridine monophosphate + Diphosphate => 5-Fluorouracil + proton + 5-Phospho-alpha-D-ribose 1-diphosphate  (cytosol)
   Genes: WP_032738158.1 or BBBR_RS02600

11. ATP:5-fluorodeoxyuridine 5-phosphotransferase
   5-Fluorodeoxyuridine + ATP => 5-Fluorodeoxyuridine monophosphate + ADP  (cytosol)
   Genes: YP_003614582.1

12. ATP:5-fluorodeoxyuridine 5-phosphotransferase
   5-Fluorodeoxyuridine monophosphate + ADP => 5-Fluorodeoxyuridine + ATP  (cytosol)
   Genes: YP_003614582.1

13. 5-deoxy-5-fluorocytidine aminohydrolase
   5-Deoxy-5-fluorocytidine + Water + proton => 5-Deoxy-5-fluorouridine + Ammonium  (cytosol)
   Genes: HMPREF0015_RS05610

14. 5-deoxy-5-fluorocytidine aminohydrolase
   5-Deoxy-5-fluorouridine + Ammonium => 5-Deoxy-5-fluorocytidine + Water + proton  (cytosol)
   Genes: HMPREF0015_RS05610

15. SN38 glucuronide glucuronosohydrolase
   Water + SN38 glucuronide => D-glucuronate + SN-38  (cytosol)
   Genes: WP_000373805.1

16. SN38 glucuronide glucuronosohydrolase
   D-glucuronate + SN-38 => Water + SN38 glucuronide  (cytosol)
   Genes: WP_000373805.1

Genes: WP_004641532.1, 537012.5.1596_36.peg, ECOLC_RS04865, WP_000808391.1, HMPREF0015_RS15245, HMPREF0015_RS00755, WP_032738158.1, BBBR_RS02600, YP_003614582.1, HMPREF0015_RS05610, WP_000373805.1

Subsystem: Drug metabolism - other enzymes